Reactions with no subsystem in an organism or community that the file does not name
Subsystem of D2M19 (sirno/niche_expansion_data), a genome-scale metabolic model of an organism or community that the file does not name. It holds 22 reactions and 21 genes.

1. Alcohol dehydrogenase (propanol), EC 1.1.1.202
   NAD+ + 1-Propanol ⇌ H+ + NADH + Propanal  (cytosol)
   Genes: SEED_fig_6666666_289150_peg_1341 or SEED_fig_6666666_289150_peg_3297

2. Arsenate reductase (thioredoxin), EC 1.20.4.4
   Arsenate + Reduced thioredoxin → Arsenite + H2O + Oxidized thioredoxin  (cytosol)
   Genes: SEED_fig_6666666_289150_peg_886

3. CYSS2, EC 2.5.1.47
   O-Acetyl-L-serine + Thiosulfate → Acetate + S-Sulfo-L-cysteine  (cytosol)
   Genes: SEED_fig_6666666_289150_peg_2267

4. Cysteine transaminase irreversible, EC 2.6.1.3
   L-Glutamate + Mercaptopyruvate → 2-Oxoglutarate + L-Cysteine  (cytosol)
   Genes: SEED_fig_6666666_289150_peg_2243

5. Biomass reaction
   0.000215957 10-Formyltetrahydrofolate + 0.497466 L-Alanine + 0.000215957 S-Adenosyl-L-methionine + 0.286451 L-Arginine + 0.233442 L-Asparagine + 0.233442 L-Aspartate + 52.4155 ATP + 0.00504062 Calcium + 0.00504062 Chloride + 0.000557809 CoA + 9.68419e-05 Co2+ + 0.129292 CTP + 0.000686609 Cu2+ + 0.0886878 L-Cysteine + 0.0253397 DATP + 0.0261638 DCTP + 0.0261638 DGTP + 0.0253397 DTTP + 0.000215957 FAD + 0.00650293 Fe2+ + 0.00756142 Fe3+ + 0.254849 L-Glutamine + 0.254849 L-Glutamate + 0.59329 Glycine + 0.208303 GTP + 47.0666 H2O + 0.0917461 L-Histidine + 0.281354 L-Isoleucine + 0.189029 Potassium + 0.436303 L-Leucine + 0.332324 L-Lysine + 0.148832 L-Methionine + 0.00840103 Magnesium + 0.000215957 5,10-Methylenetetrahydrofolate + 0.000669178 Mn2+ + 9.68419e-05 Menaquinol 8 + 0.00177318 NAD+ + 0.000432883 NADP+ + 0.179414 L-Phenylalanine + 0.214074 L-Proline + 0.000215957 Pyridoxal 5'-phosphate + 0.000215957 Riboflavin + 0.208977 L-Serine + 0.004201 Sulfate + 0.000215957 5,6,7,8-Tetrahydrofolate + 0.000215957 Thiamine diphosphate + 0.245675 L-Threonine + 0.0550478 L-Tryptophan + 0.133541 L-Tyrosine + 0.0968419 Undecaprenyl-diphospho-N-acetylmuramoyl-(N-acetylglucosamine)-L-ala-D-glu-meso-2,6-diaminopimeloyl-D-ala-D-ala + 0.139553 UTP + 0.409798 L-Valine + 0.000330231 Zinc → 52.2462 ADP + 52.2462 H+ + 52.242 Phosphate + 0.749462 Diphosphate  (cytosol)

6. 3 hydroxyacyl CoA dehydratase  3 hydroxydodecanoyl CoA
   (S)-3-Hydroxydodecanoyl-CoA ⇌ H2O + Trans Dodec 2 enoyl CoA  (cytosol)
   Genes: SEED_fig_6666666_289150_peg_2199

7. Flavodoxin reductase (NADPH), EC 1.19.1.1, 1.19.1.
   H+ + NADPH + Flavodoxin (oxidized) - obsolete → NADP+ + Flavodoxin (reduced) - obsolete  (cytosol)
   Genes: SEED_fig_6666666_289150_peg_167 or SEED_fig_6666666_289150_peg_1902 or SEED_fig_6666666_289150_peg_2284

8. Glutaredoxin reductase, EC 1.8.4.2
   Glutaredoxin (oxidized) + 2 Reduced glutathione → Glutaredoxin (reduced) + Oxidized glutathione  (cytosol)
   Genes: SEED_fig_6666666_289150_peg_2305 or SEED_fig_6666666_289150_peg_2412

9. Glutathione peroxidase
   Oxidized glutathione + 2 H2O ⇌ 2 Reduced glutathione + Hydrogen peroxide  (extracellular space)
   Genes: SEED_fig_6666666_289150_peg_1797

10. 2-hydroxyhepta-2,4-diene-1,7-dioate isomerase
   2-Hydroxyhepta-2-4-dienedioate ⇌ 2-Oxohept-3-ene-1,7-dioate  (cytosol)

11. 3-ketoacyl-CoA thiolase, EC 2.3.1.9
   3-Oxohexanoyl-CoA + CoA → Acetyl-CoA + Butanoyl-CoA  (cytosol)
   Genes: SEED_fig_6666666_289150_peg_2114 or SEED_fig_6666666_289150_peg_2784 or SEED_fig_6666666_289150_peg_3779

12. Hydroxymethylglutaryl CoA synthase (ir), EC 2.3.3.10
   Acetoacetyl-CoA + Acetyl-CoA + H2O → CoA + H+ + Hydroxymethylglutaryl CoA C27H39N7O20P3S  (cytosol)

13. 3-ketoacyl-CoA thiolase, EC 2.3.1.9
   3-Oxooctanoyl-CoA + CoA → Acetyl-CoA + Hexanoyl-CoA (n-C6:0CoA)  (cytosol)
   Genes: SEED_fig_6666666_289150_peg_2114 or SEED_fig_6666666_289150_peg_3779

14. 3-ketoacyl-CoA thiolase, EC 2.3.1.9
   3-Oxodecanoyl-CoA + CoA → Acetyl-CoA + Octanoyl-CoA (n-C8:0CoA)  (cytosol)
   Genes: SEED_fig_6666666_289150_peg_2114 or SEED_fig_6666666_289150_peg_3779

15. 3-ketoacyl-CoA thiolase, EC 2.3.1.9
   3-Oxododecanoyl-CoA + CoA → Acetyl-CoA + Decanoyl-CoA (n-C10:0CoA)  (cytosol)
   Genes: SEED_fig_6666666_289150_peg_2114 or SEED_fig_6666666_289150_peg_3779

16. 3-ketoacyl-CoA thiolase, EC 2.3.1.9
   3-Oxotetradecanoyl-CoA + CoA → Acetyl-CoA + Dodecanoyl-CoA (n-C12:0CoA)  (cytosol)
   Genes: SEED_fig_6666666_289150_peg_2114 or SEED_fig_6666666_289150_peg_3779

17. 3-ketoacyl-CoA thiolase, EC 2.3.1.9
   3-Oxohexadecanoyl-CoA + CoA → Acetyl-CoA + Tetradecanoyl-CoA (n-C14:0CoA)  (cytosol)
   Genes: SEED_fig_6666666_289150_peg_2114 or SEED_fig_6666666_289150_peg_3779

18. NADH oxidase, EC 1.6.3.3
   H+ + NADH + O2 → Hydrogen peroxide + NAD+  (cytosol)
   Genes: SEED_fig_6666666_289150_peg_2924

19. OP4ENH3, EC 4.2.1.80
   H2O + 2-Oxopent-4-enoate → 4-Hydroxy-2-oxopentanoate  (cytosol)
   Genes: SEED_fig_6666666_289150_peg_285

20. HOPNTAL3, EC 4.1.3.39
   4-Hydroxy-2-oxopentanoate → Acetaldehyde + Pyruvate  (cytosol)
   Genes: SEED_fig_6666666_289150_peg_283

21. Oxygen Independent coproporphyrinogen-III oxidase
   2 S-Adenosyl-L-methionine + Coproporphyrinogen III + 2 NADPH + 2 Ferredoxin (oxidized form 4:2) → 2 CO2 + 2 5'-Deoxyadenosine + 2 H+ + 2 L-Methionine + 2 NADP+ + Protoporphyrinogen IX + 2 Ferredoxin (reduced form 4:2)  (cytosol)
   Genes: SEED_fig_6666666_289150_peg_707

22. Nitrogenase
   16 ATP + 16 H2O + 4 Ferredoxin (reduced form 4:2) + Nitrogen → 16 ADP + 6 H+ + H2 + 2 Ammonium + 16 Phosphate + 4 Ferredoxin (oxidized form 4:2)  (cytosol)
   Genes: SEED_fig_6666666_289150_peg_2041 or SEED_fig_6666666_289150_peg_3376